NAD biosynthesis from 2-amino-3-carboxymuconate semialdehyde in an organism or community that the file does not name
Subsystem of GCA_014131695.1 (dienerlab/2026_strain_course), a genome-scale metabolic model of an organism or community that the file does not name. It holds 6 reactions and 3 genes.

1. ATP:nicotinamide-nucleotide adenylyltransferase, EC 2.7.7.18
   ATP + Nicotinamide ribonucleotide ⇌ PPi + NAD  (cytosol)
   Genes: CP036346_1_1549

2. rxn02989
   2-Amino-3-carboxymuconate semialdehyde → H2O + Quinolinate  (cytosol)

3. Nicotinate-nucleotide:pyrophosphate phosphoribosyltransferase (carboxylating), EC 2.4.2.19
   H+ + PRPP + Quinolinate → PPi + CO2 + Nicotinate ribonucleotide  (cytosol)
   Genes: CP036346_1_2665

4. ATP:nicotinamide-nucleotide adenylyltransferase, EC 2.7.7.18
   ATP + Nicotinate ribonucleotide ⇌ PPi + Deamido-NAD  (cytosol)
   Genes: CP036346_1_1549

5. deamido-NAD+:ammonia ligase (AMP-forming), EC 6.3.5.1
   NH3 + ATP + Deamido-NAD → PPi + 2 H+ + AMP + NAD  (cytosol)
   Genes: CP036346_1_2278

6. Deamido-NAD+:L-glutamine amido-ligase (AMP-forming), EC 6.3.5.1
   H2O + ATP + L-Glutamine + Deamido-NAD → PPi + 2 H+ + L-Glutamate + AMP + NAD  (cytosol)
   Genes: CP036346_1_2278

Genes: CP036346_1_1549, CP036346_1_2278, CP036346_1_2665